KBase model GCF_000550765.1: Thiamine metabolism
Organism: Komagataeibacter xylinus E25
8 reactions and 10 genes.
The model file names no subsystems; reactions are grouped by the subsystem or pathway that their identifiers have in BiGG, VMH, KEGG or MetaCyc, so a group may be only a fragment of its pathway.

1. glycine oxidase (rxn07295_c0), EC 1.4.3.19
   Glycine => 3 H+ + Iminoglycine  (cytosol)
   Genes: H845_RS04250
   KEGG R07463

2. Thiamin hydrolase (rxn01537_c0), EC 3.5.99.2
   H2O + Thiamin => H+ + Toxopyrimidine + 4-Methyl-5--2-hydroxyethyl-thiazole  (cytosol)
   Genes: H845_RS02395
   KEGG R02133

3. ATP:4-amino-5-hydroxymethyl-2-methylpyrimidine 5-phosphotransferase (rxn02484_c0), EC 2.7.1.49
   ATP + Toxopyrimidine <=> ADP + H+ + 4-Amino-5-phosphomethyl-2-methylpyrimidine  (cytosol)
   Genes: H845_RS12625
   KEGG R03471

4. ATP:4-amino-2-methyl-5-phosphomethylpyrimidine phosphotransferase (rxn03108_c0), EC 2.7.4.7
   ATP + H+ + 4-Amino-5-phosphomethyl-2-methylpyrimidine <=> ADP + 4-Amino-2-methyl-5-diphosphomethylpyrimidine  (cytosol)
   Genes: H845_RS12625
   KEGG R04509

5. 2-methyl-4-amino-5-hydroxymethylpyrimidine-diphosphate:4-methyl-5-(2-phosphoethyl)-thiazole 2-methyl-4-aminopyridine-5-methenyltransferase (rxn02305_c0), EC 2.5.1.3
   4-Methyl-5--2-phosphoethyl-thiazole + 4-Amino-2-methyl-5-diphosphomethylpyrimidine <=> PPi + Thiamine phosphate  (cytosol)
   Genes: H845_RS14015 and H845_RS04265
   KEGG R03223

6. ATP:thiamin-phosphate phosphotransferase (rxn00438_c0), EC 2.7.4.16
   ATP + H+ + Thiamine phosphate <=> ADP + TPP  (cytosol)
   Genes: H845_RS03325
   KEGG R00617

7. ATP:4-methyl-5-(2-hydroxyethyl)-thiazole 2-phosphotransferase (rxn03075_c0), EC 2.7.1.50
   ATP + 4-Methyl-5--2-hydroxyethyl-thiazole <=> ADP + H+ + 4-Methyl-5--2-phosphoethyl-thiazole  (cytosol)
   Genes: H845_RS03360 and H845_RS17055
   KEGG R04448

8. 1-Deoxy-D-xylulose-5-phosphate pyruvate-lyase (carboxylating) (rxn03909_c0), EC 2.2.1.7
   Pyruvate + H+ + Glyceraldehyde3-phosphate => CO2 + 1-deoxy-D-xylulose5-phosphate  (cytosol)
   Genes: H845_RS12945 and H845_RS08610
   KEGG R05636

Genes: H845_RS14015, H845_RS04265, H845_RS12625, H845_RS04250, H845_RS02395, H845_RS12945, H845_RS08610, H845_RS03360, H845_RS17055, H845_RS03325